P. fluorescens SBW25 genome-scale model (Fxe/biomodels): Cysteine Metabolism
Organism: an organism or community that the file does not name
3 reactions.

1. putative serine acetyltransferase__putative serine acetyltransferase__serine acetyltransferase (ENZRXN3EM_1389__ENZRXN3EM_1426__ENZRXN3EM_986), EC 2.3.1.30
   acetyl-CoA + L-serine <=> CoA + O-acetyl-L-serine  (cytoplasm)

2. putative O-acetylserine (thiol)-lyase__cysteine synthase B (O-acetylserine sulfhydrolase B)__cysteine synthase A (ENZRXN3EM_1388__ENZRXN3EM_445__ENZRXN3EM_782), EC 2.5.1.47
   hydrogen sulfide + O-acetyl-L-serine => acetate + L-cysteine  (cytoplasm)

3. cysteinyl-tRNA synthetase (ENZRXN3EM_1314), EC 6.1.1.16
   ATP + L-cysteine + tRNAcys => AMP + diphosphate + L-cysteinyl-tRNAcys  (cytoplasm)